One subsystem of Escherichia_47 (cgj-tang/MAMBO_MCMC_run), a genome-scale metabolic model of Escherichia coli IHE3034: 13 reactions and 9 genes.
The model file names no subsystems; reactions are grouped by the subsystem or pathway that their identifiers have in BiGG, VMH, KEGG or MetaCyc, so a group may be only a fragment of its pathway.

1. dimethyallyl diphosphate:NADP+ oxidoreductase, EC 1.17.1.2
   NADPH + H+ + 1-Hydroxy-2-methyl-2-butenyl 4-diphosphate → H2O + NADP + DMAPP  (cytosol_0)
   Genes: fig|714962.3.peg.25

2. Isopentenyl-diphosphate delta3-delta2-isomerase, EC 5.3.3.2
   Isopentenyldiphosphate ⇌ DMAPP  (cytosol_0)
   Genes: fig|714962.3.peg.3309

3. Dimethylallyl-diphosphate:isopentenyl-diphosphate, EC 2.5.1.1
   Isopentenyldiphosphate + DMAPP → PPi + H+ + Geranyldiphosphate  (cytosol_0)
   Genes: (fig|714962.3.peg.411) and unknown gene and (fig|714962.3.peg.411) and (fig|714962.3.peg.3643)

4. Geranyl-diphosphate:isopentenyl-diphosphate geranyltrans-transferase, EC 2.5.1.10
   Isopentenyldiphosphate + Geranyldiphosphate → PPi + H+ + Farnesyldiphosphate  (cytosol_0)
   Genes: ((fig|714962.3.peg.3643) and unknown gene and (fig|714962.3.peg.411) and (fig|714962.3.peg.411)) or (fig|714962.3.peg.411)

5. trans trans Farnesyl diphosphate isopentenyl diphosphate farnesyltranstransferase, EC 2.5.1.29
   Isopentenyldiphosphate + Farnesyldiphosphate → PPi + H+ + Geranylgeranyl diphosphate  (cytosol_0)
   Genes: fig|714962.3.peg.3643

6. Undecaprenyl diphosphate synthase, EC 2.5.1.31
   8 Isopentenyldiphosphate + Farnesyldiphosphate ⇌ 8 PPi + 8 H+ + Bactoprenyl diphosphate  (cytosol_0)
   Genes: fig|714962.3.peg.182

7. 1-Deoxy-D-xylulose-5-phosphate isomeroreductase, EC 1.1.1.267
   NADP + 2-C-methyl-D-erythritol4-phosphate ⇌ NADPH + H+ + 1-deoxy-D-xylulose5-phosphate  (cytosol_0)
   Genes: fig|714962.3.peg.181

8. 1-hydroxy-2-methyl-2-(E)-butenyl 4-diphosphate reductase (dmpp), EC 1.17.1.2
   NADH + H+ + 1-Hydroxy-2-methyl-2-butenyl 4-diphosphate → H2O + NAD + DMAPP  (cytosol_0)
   Genes: fig|714962.3.peg.25

9. isopentenyl diphosphate NAD oxidoreductase, EC 1.17.1.2
   NADH + H+ + 1-Hydroxy-2-methyl-2-butenyl 4-diphosphate → H2O + NAD + Isopentenyldiphosphate  (cytosol_0)
   Genes: fig|714962.3.peg.25

10. CTP: 2-C-Methyl-D-erythritol 4-phosphate cytidylyltransferase, EC 2.7.7.60
   CTP + 2-C-methyl-D-erythritol4-phosphate ⇌ PPi + 4--cytidine5-diphospho-2-C-methyl-D-erythritol  (cytosol_0)
   Genes: fig|714962.3.peg.3164

11. ATP 4 Cytidine 5 diphospho 2 C methyl D erythritol 2 phosphotransferase, EC 2.7.1.148
   ATP + 4--cytidine5-diphospho-2-C-methyl-D-erythritol ⇌ ADP + H+ + 2-phospho-4--cytidine5-diphospho-2-C-methyl-D-erythritol  (cytosol_0)
   Genes: fig|714962.3.peg.1386

12. 2 Phospho 4 cytidine 5 diphospho 2 C methyl D erythritol CMP lyase cyclizing, EC 4.6.1.12
   2-phospho-4--cytidine5-diphospho-2-C-methyl-D-erythritol ⇌ CMP + 2-C-methyl-D-erythritol2-4-cyclodiphosphate  (cytosol_0)
   Genes: fig|714962.3.peg.3163

13. isopentenyl-diphosphate:NAD(P)+ oxidoreductase, EC 1.17.1.2
   NADPH + H+ + 1-Hydroxy-2-methyl-2-butenyl 4-diphosphate → H2O + NADP + Isopentenyldiphosphate  (cytosol_0)
   Genes: fig|714962.3.peg.25

Genes: fig|714962.3.peg.25, fig|714962.3.peg.3643, fig|714962.3.peg.181, fig|714962.3.peg.3309, fig|714962.3.peg.3163, fig|714962.3.peg.1386, fig|714962.3.peg.3164, fig|714962.3.peg.411, fig|714962.3.peg.182

Subsystem: Terpenoid backbone biosynthesis